Edwardsiella_ictaluri_Metacyc (JunGeng/Microbiota-D3): purine deoxyribonucleosides salvage
Organism: Edwardsiella ictaluri
3 reactions and 3 genes.

reaction | equation | compartment | EC | gene rule | PMID
GMKALT-RXN: dGMP kinase;deoxyguanylate kinase | ATP + dGMP ⇌ ADP + dGDP | system | 2.7.4.13, 2.7.4.12 | gmk [WP_015869518.1] | -
DGDPKIN-RXN: dGDP kinase | ATP + dGDP → ADP + dGTP | system | 2.7.4.6 | adk [WP_015870511.1] or ndk [WP_015872411.1] | -
DADPKIN-RXN: dADP kinase | ATP + dADP → ADP + dATP | system | 2.7.4.6 | ndk [WP_015872411.1] | -

Genes: gmk, adk, ndk